Biosynthesis of cofactors - Halomonas chromatireducens (part 2 of 2)
KEGG pathway hco01240
Organism: Halomonas chromatireducens (Prokaryotes > Bacteria > other Gammaproteobacteria > Halomonas)
Genes are placed on KEGG's reference pathway by orthology. The organism may not use every step.

Lipoic acid biosynthesis, plants and bacteria, octanoyl-ACP => dihydrolipoyl-E2/H (module M00881, complete in this genome):
4) [Glycine cleavage system H]-N6-octanoyl-L-lysine => Dihydrolipoylprotein. [Glycine cleavage system H]-N6-octanoyl-L-lysine + [Fe-S] cluster scaffold protein carrying a [4Fe-4S]2+ cluster + 2 S-Adenosyl-L-methionine + 2 Reduced [2Fe-2S] ferredoxin + 8 H+ <=> Dihydrolipoylprotein + [Fe-S] cluster scaffold protein + 2 Hydrogen sulfide + 4 Fe2+ + 2 L-Methionine + 2 5'-Deoxyadenosine + 2 Oxidized [2Fe-2S] ferredoxin (R12424, EC 2.8.1.8). Catalysed by lipoyl synthase: lipA.

Glutathione biosynthesis, glutamate => glutathione (module M00118, complete in this genome):
1) L-Glutamate => gamma-L-Glutamyl-L-cysteine. ATP + L-Glutamate + L-Cysteine <=> ADP + Orthophosphate + gamma-L-Glutamyl-L-cysteine (R00894, EC 6.3.2.2). Catalysed by glutamate---cysteine ligase: gshA (LOKO_00762).
2) gamma-L-Glutamyl-L-cysteine => Glutathione. ATP + gamma-L-Glutamyl-L-cysteine + Glycine <=> ADP + Orthophosphate + Glutathione (R00497, EC 6.3.2.3). Catalysed by glutathione synthase: gshB (LOKO_01015).

Pimeloyl-ACP biosynthesis, BioC-BioH pathway, malonyl-ACP => pimeloyl-ACP (module M00572, partly present):
1) Malonyl-[acyl-carrier protein] => Malonyl-[acp] methyl ester. S-Adenosyl-L-methionine + Malonyl-[acyl-carrier protein] <=> S-Adenosyl-L-homocysteine + Malonyl-[acp] methyl ester (R09543, EC 2.1.1.197). Catalysed by malonyl-CoA O-methyltransferase: bioC (LOKO_00521).
2) Malonyl-[acp] methyl ester => 3-Ketoglutaryl-[acp] methyl ester. Malonyl-[acp] methyl ester + Malonyl-[acyl-carrier protein] <=> 3-Ketoglutaryl-[acp] methyl ester + CO2 + Acyl-carrier protein (R10115, EC 2.3.1.179, 2.3.1.41). Catalysed by 3-oxoacyl-[acyl-carrier-protein] synthase I: fabB (LOKO_00148); 3-oxoacyl-[acyl-carrier-protein] synthase II: fabF_1 (LOKO_00184), fabF_2 (LOKO_01200).
3) 3-Ketoglutaryl-[acp] methyl ester => 3-Hydroxyglutaryl-[acp] methyl ester. 3-Ketoglutaryl-[acp] methyl ester + NADPH + H+ <=> 3-Hydroxyglutaryl-[acp] methyl ester + NADP+ (R10116, EC 1.1.1.100). Catalysed by 3-oxoacyl-[acyl-carrier protein] reductase: fabG_1 (LOKO_00069), fabG_3 (LOKO_00749).
4) 3-Hydroxyglutaryl-[acp] methyl ester => Enoylglutaryl-[acp] methyl ester. 3-Hydroxyglutaryl-[acp] methyl ester <=> Enoylglutaryl-[acp] methyl ester + H2O (R10117, EC 4.2.1.59). Catalysed by 3-hydroxyacyl-[acyl-carrier-protein] dehydratase: fabZ (LOKO_02970).
5) Enoylglutaryl-[acp] methyl ester => Glutaryl-[acp] methyl ester. Reaction R10118. No gene is listed for this step.
6) Glutaryl-[acp] methyl ester => 3-Ketopimeloyl-[acp] methyl ester. Glutaryl-[acp] methyl ester + Malonyl-[acyl-carrier protein] <=> 3-Ketopimeloyl-[acp] methyl ester + CO2 + Acyl-carrier protein (R10119, EC 2.3.1.179, 2.3.1.41). Catalysed by 3-oxoacyl-[acyl-carrier-protein] synthase I: fabB; 3-oxoacyl-[acyl-carrier-protein] synthase II: fabF_1, fabF_2.
7) 3-Ketopimeloyl-[acp] methyl ester => 3-Hydroxypimeloyl-[acp] methyl ester. 3-Ketopimeloyl-[acp] methyl ester + NADPH + H+ <=> 3-Hydroxypimeloyl-[acp] methyl ester + NADP+ (R10120, EC 1.1.1.100). Catalysed by 3-oxoacyl-[acyl-carrier protein] reductase: fabG_1, fabG_3.
8) 3-Hydroxypimeloyl-[acp] methyl ester => Enoylpimeloyl-[acp] methyl ester. 3-Hydroxypimeloyl-[acp] methyl ester <=> Enoylpimeloyl-[acp] methyl ester + H2O (R10121, EC 4.2.1.59). Catalysed by 3-hydroxyacyl-[acyl-carrier-protein] dehydratase: fabZ.
9) Enoylpimeloyl-[acp] methyl ester => Pimeloyl-[acyl-carrier protein] methyl ester. Reaction R10122. No gene is listed for this step.
10) Pimeloyl-[acyl-carrier protein] methyl ester => Pimeloyl-[acyl-carrier protein]. Pimeloyl-[acyl-carrier protein] methyl ester + H2O <=> Pimeloyl-[acyl-carrier protein] + Methanol (R09725, EC 3.1.1.85). Catalysed by pimeloyl-[acyl-carrier protein] methyl ester esterase: bioH (LOKO_00522).

Ubiquinone biosynthesis, O2-independent, prokaryotes, chorismate (+ polyprenyl-PP) => ubiquinol (module M00989, partly present):
1) Chorismate <=> 4-Hydroxybenzoate. Reaction R01302 (ubiC), as in step 1 of module M00117.
2) 4-Hydroxybenzoate + all-trans-Polyprenyl diphosphate => 4-Hydroxy-3-polyprenylbenzoate. Reaction R05000 (ubiA), as in step 2 of module M00117.
3) 4-Hydroxy-3-polyprenylbenzoate => 2-Polyprenylphenol. Reaction R04985 (ubiD, LOKO_01248), as in step 3 of module M00117.
4) 2-Polyprenylphenol => 2-Polyprenyl-6-hydroxyphenol. 2-Polyprenylphenol + Prephenate + Acceptor <=> 2-Polyprenyl-6-hydroxyphenol + Phenylpyruvate + CO2 + Reduced acceptor (R13439, EC 1.97.1.15). Catalysed by 2-(all-trans-polyprenyl)phenol 6-hydroxylase (prephenate) UbiU: yhbU_2 (LOKO_01702); 2-(all-trans-polyprenyl)phenol 6-hydroxylase (prephenate) UbiV: LOKO_01701.
5) 2-Polyprenyl-6-hydroxyphenol => 2-Polyprenyl-6-methoxyphenol. Reaction R08769 (ubiG_2), as in step 5 of module M00117.
6) 2-Polyprenyl-6-methoxyphenol => 2-Methoxy-6-all-trans-polyprenyl-1,4-benzoquinol. 2-Polyprenyl-6-methoxyphenol + Prephenate + Acceptor <=> 2-Methoxy-6-all-trans-polyprenyl-1,4-benzoquinol + Phenylpyruvate + CO2 + Reduced acceptor (R13440, EC 1.97.1.15). Catalysed by 2-(all-trans-polyprenyl)phenol 6-hydroxylase (prephenate) UbiU: yhbU_2; 2-(all-trans-polyprenyl)phenol 6-hydroxylase (prephenate) UbiV: LOKO_01701.
7) 2-Methoxy-6-all-trans-polyprenyl-1,4-benzoquinol => 5-Methoxy-2-methyl-3-(all-trans-polyprenyl)benzene-1,4-diol. Reaction R09737 (ubiE_2), as in step 7 of module M00117.
8) 5-Methoxy-2-methyl-3-(all-trans-polyprenyl)benzene-1,4-diol => 3-Demethylubiquinol. 5-Methoxy-2-methyl-3-(all-trans-polyprenyl)benzene-1,4-diol + Prephenate + Acceptor <=> 3-Demethylubiquinol + Phenylpyruvate + CO2 + Reduced acceptor (R13441, EC 1.97.1.15). Catalysed by 2-(all-trans-polyprenyl)phenol 6-hydroxylase (prephenate) UbiU: yhbU_2; 2-(all-trans-polyprenyl)phenol 6-hydroxylase (prephenate) UbiV: LOKO_01701.
9) 3-Demethylubiquinol => Ubiquinol. Reaction R12657 (ubiG_2), as in step 9 of module M00117.

Tetrahydrofolate biosynthesis, mediated by ribA and trpF, GTP => THF (module M00840, partly present):
1) GTP => 2,5-Diamino-6-(5-phospho-D-ribosylamino)pyrimidin-4(3H)-one. Reaction R00425 (ribA, ribBA), as in step 1 of module M00125.
2) 2,5-Diamino-6-(5-phospho-D-ribosylamino)pyrimidin-4(3H)-one => Dihydroneopterin phosphate. Reaction R11072. No gene is listed for this step.
3) Dihydroneopterin phosphate => 7,8-Dihydroneopterin. Reaction R04621. No gene is listed for this step.
4) 7,8-Dihydroneopterin => 6-(Hydroxymethyl)-7,8-dihydropterin. 7,8-Dihydroneopterin <=> Glycolaldehyde + 6-(Hydroxymethyl)-7,8-dihydropterin (R03504, EC 4.1.2.25). Catalysed by 7,8-dihydroneopterin aldolase/epimerase/oxygenase: folB (LOKO_02183).
5) 6-(Hydroxymethyl)-7,8-dihydropterin => 6-Hydroxymethyl-7,8-dihydropterin diphosphate. ATP + 6-(Hydroxymethyl)-7,8-dihydropterin <=> AMP + 6-Hydroxymethyl-7,8-dihydropterin diphosphate (R03503, EC 2.7.6.3). Catalysed by 2-amino-4-hydroxy-6-hydroxymethyldihydropteridine diphosphokinase: folK_1 (LOKO_02184), folK_2 (LOKO_03409).
6) From the product of step 4: 6-(Hydroxymethyl)-7,8-dihydropterin => Dihydropteroate. 6-(Hydroxymethyl)-7,8-dihydropterin + 4-Aminobenzoate <=> Dihydropteroate + H2O (R03066, EC 2.5.1.15). Catalysed by dihydropteroate synthase: folP (LOKO_03426).
7) From the product of step 5: 6-Hydroxymethyl-7,8-dihydropterin diphosphate => Dihydropteroate. 6-Hydroxymethyl-7,8-dihydropterin diphosphate + 4-Aminobenzoate <=> Diphosphate + Dihydropteroate (R03067, EC 2.5.1.15). Catalysed by dihydropteroate synthase: folP.
8) Dihydropteroate => Dihydrofolate. ATP + Dihydropteroate + L-Glutamate <=> ADP + Orthophosphate + Dihydrofolate (R02237, EC 6.3.2.12, 6.3.2.17). Catalysed by dihydrofolate synthase / folylpolyglutamate synthase: folC (LOKO_01307).
9) Dihydrofolate <=> Tetrahydrofolate. Tetrahydrofolate + NAD+ <=> Dihydrofolate + NADH + H+ (R00936, EC 1.5.1.3). Catalysed by dihydrofolate reductase: dhfrIII (LOKO_00538). Alternatively: Tetrahydrofolate + NADP+ <=> Dihydrofolate + NADPH + H+ (R00939, EC 1.5.1.3). Catalysed by dihydrofolate reductase: dhfrIII.

NAD biosynthesis, tryptophan => quinolinate => NAD (module M00912, partly present):
1) L-Tryptophan => L-Formylkynurenine. L-Tryptophan + Oxygen <=> L-Formylkynurenine (R00678, EC 1.13.11.11). Catalysed by tryptophan 2,3-dioxygenase: kynA (LOKO_01776).
2) L-Formylkynurenine => L-Kynurenine. L-Formylkynurenine + H2O <=> Formate + L-Kynurenine (R01959, EC 3.5.1.9). Catalysed by arylformamidase: lip2 (LOKO_00764).
3) L-Kynurenine => 3-Hydroxy-L-kynurenine. Reaction R01960. No gene is listed for this step.
4) 3-Hydroxy-L-kynurenine => 3-Hydroxyanthranilate. 3-Hydroxy-L-kynurenine + H2O <=> 3-Hydroxyanthranilate + L-Alanine (R02668, EC 3.7.1.3). Catalysed by kynureninase: kynU (LOKO_01777).
5) 3-Hydroxyanthranilate => 2-Amino-3-carboxymuconate semialdehyde. Reaction R02665. No gene is listed for this step.
6) 2-Amino-3-carboxymuconate semialdehyde => Quinolinate. Quinolinate + H2O <=> 2-Amino-3-carboxymuconate semialdehyde (R04293). Non-enzymatic.
7) Quinolinate => Nicotinate D-ribonucleotide. Reaction R03348 (nadC), as in step 3 of module M00115.
8) Nicotinate D-ribonucleotide => Deamino-NAD+. Reaction R03005 (nadD), as in step 4 of module M00115.
9) Deamino-NAD+ => NAD+. Reaction R00189 (nadE_2), as in step 5 of module M00115. Alternatively: Reaction R00257 (nadE_1), as in step 5 of module M00115.

Thiamine biosynthesis, prokaryotes, AIR (+ DXP/glycine) => TMP/TPP (module M00895, partly present):
1) Sulfur-carrier protein => Adenylyl-[sulfur-carrier protein]. Reaction R07459. No gene is listed for this step.
2) Adenylyl-[sulfur-carrier protein] => Thiocarboxy-[sulfur-carrier protein]. [Enzyme]-S-sulfanylcysteine + Adenylyl-[sulfur-carrier protein] + Reduced acceptor <=> AMP + Thiocarboxy-[sulfur-carrier protein] + [Enzyme]-cysteine + Acceptor (R07461, EC 2.8.1.4). Catalysed by tRNA uracil 4-sulfurtransferase: thiI (LOKO_01964).
3) New starting compound: Glycine => Iminoglycine. Glycine + Oxygen <=> Iminoglycine + Hydrogen peroxide (R07463, EC 1.4.3.19). Catalysed by glycine oxidase: thiO_1 (LOKO_00596).
4) 1-Deoxy-D-xylulose 5-phosphate + Iminoglycine + Thiocarboxy-[sulfur-carrier protein] => 2-[(2R,5Z)-2-Carboxy-4-methylthiazol-5(2H)-ylidene]ethyl phosphate. 1-Deoxy-D-xylulose 5-phosphate + Iminoglycine + Thiocarboxy-[sulfur-carrier protein] <=> 2-[(2R,5Z)-2-Carboxy-4-methylthiazol-5(2H)-ylidene]ethyl phosphate + Sulfur-carrier protein + 2 H2O (R10247, EC 2.8.1.10). Catalysed by thiazole synthase: thiG (LOKO_03526).
5) 2-[(2R,5Z)-2-Carboxy-4-methylthiazol-5(2H)-ylidene]ethyl phosphate => 2-(2-Carboxy-4-methylthiazol-5-yl)ethyl phosphate. Reaction R09977. No gene is listed for this step.
6) New starting compound: Aminoimidazole ribotide => 4-Amino-2-methyl-5-(phosphooxymethyl)pyrimidine. Aminoimidazole ribotide + S-Adenosyl-L-methionine <=> 4-Amino-2-methyl-5-(phosphooxymethyl)pyrimidine + 5'-Deoxyadenosine + L-Methionine + Formate + CO (R03472, EC 4.1.99.17). Catalysed by phosphomethylpyrimidine synthase: thiC (LOKO_00602).
7) 4-Amino-2-methyl-5-(phosphooxymethyl)pyrimidine => 4-Amino-5-hydroxymethyl-2-methylpyrimidine diphosphate. ATP + 4-Amino-2-methyl-5-(phosphooxymethyl)pyrimidine <=> ADP + 4-Amino-5-hydroxymethyl-2-methylpyrimidine diphosphate (R04509, EC 2.7.4.7). Catalysed by hydroxymethylpyrimidine/phosphomethylpyrimidine kinase: thiD (LOKO_03508).
8) 4-Amino-5-hydroxymethyl-2-methylpyrimidine diphosphate + 2-(2-Carboxy-4-methylthiazol-5-yl)ethyl phosphate => Thiamin monophosphate. 4-Amino-5-hydroxymethyl-2-methylpyrimidine diphosphate + 2-(2-Carboxy-4-methylthiazol-5-yl)ethyl phosphate <=> Thiamin monophosphate + Diphosphate + CO2 (R10712, EC 2.5.1.3). Catalysed by thiamine-phosphate pyrophosphorylase: thiE (LOKO_02025).
9) Thiamin monophosphate => Thiamin diphosphate. ATP + Thiamin monophosphate <=> ADP + Thiamin diphosphate (R00617, EC 2.7.4.16). Catalysed by thiamine-monophosphate kinase: thiL (LOKO_00745).

De novo pyrimidine biosynthesis, glutamine (+ PRPP) => UMP (module M00051, partly present):
1) L-Glutamine => Carbamoyl phosphate. 2 ATP + L-Glutamine + HCO3- + H2O <=> 2 ADP + Orthophosphate + L-Glutamate + Carbamoyl phosphate (R00575, EC 6.3.5.5). Catalysed by carbamoyl-phosphate synthase large subunit: carB (LOKO_03431); carbamoyl-phosphate synthase small subunit: carA (LOKO_03432).
2) Carbamoyl phosphate => N-Carbamoyl-L-aspartate. Carbamoyl phosphate + L-Aspartate <=> Orthophosphate + N-Carbamoyl-L-aspartate (R01397, EC 2.1.3.2). Catalysed by aspartate carbamoyltransferase catalytic subunit: pyrB (LOKO_00993).
3) N-Carbamoyl-L-aspartate => (S)-Dihydroorotate. (S)-Dihydroorotate + H2O <=> N-Carbamoyl-L-aspartate (R01993, EC 3.5.2.3). Catalysed by dihydroorotase: pyrC (LOKO_01109).
4) (S)-Dihydroorotate => Orotate. (S)-Dihydroorotate + Quinone <=> Orotate + Hydroquinone (R01868, EC 1.3.5.2). Catalysed by dihydroorotate dehydrogenase: pyrD (LOKO_02663).
5) Orotate + 5-Phospho-alpha-D-ribose 1-diphosphate => Orotidine 5'-phosphate. Orotidine 5'-phosphate + Diphosphate <=> Orotate + 5-Phospho-alpha-D-ribose 1-diphosphate (R01870, EC 2.4.2.10). Catalysed by orotate phosphoribosyltransferase: pyrE_2 (LOKO_02267).
6) Orotidine 5'-phosphate => UMP. Orotidine 5'-phosphate <=> UMP + CO2 (R00965, EC 4.1.1.23). Catalysed by orotidine-5'-phosphate decarboxylase: pyrF (LOKO_00914).

C1-unit interconversion, prokaryotes (module M00140, partly present):
1) Tetrahydrofolate => 5,10-Methylenetetrahydrofolate. 5,10-Methylenetetrahydrofolate + Glycine + H2O <=> Tetrahydrofolate + L-Serine (R00945, EC 2.1.2.1). Catalysed by glycine hydroxymethyltransferase: glyA2_1 (LOKO_00388), glyA2_2 (LOKO_00727).
2) 5,10-Methylenetetrahydrofolate <=> 5,10-Methenyltetrahydrofolate. 5,10-Methylenetetrahydrofolate + NADP+ <=> 5,10-Methenyltetrahydrofolate + NADPH (R01220, EC 1.5.1.5). Catalysed by methylenetetrahydrofolate dehydrogenase (NADP+) / methenyltetrahydrofolate cyclohydrolase: folD (LOKO_01112).
3) 5,10-Methenyltetrahydrofolate <=> 10-Formyltetrahydrofolate. 5,10-Methenyltetrahydrofolate + H2O <=> 10-Formyltetrahydrofolate + H+ (R01655, EC 3.5.4.9). Catalysed by methylenetetrahydrofolate dehydrogenase (NADP+) / methenyltetrahydrofolate cyclohydrolase: folD.
4) 10-Formyltetrahydrofolate => Tetrahydrofolate. Reaction R00943. No gene is listed for this step.

Further reactions:
* Cobyrinate => Cob(II)yrinate a,c diamide. Cobyrinate + 2 L-Glutamine + 2 ATP + 2 H2O <=> Cob(II)yrinate a,c diamide + 2 L-Glutamate + 2 ADP + 2 Orthophosphate (R05815, EC 6.3.5.11). Catalysed by cobyrinic acid a,c-diamide synthase: cobB_2 (LOKO_03051).
* Hydrogenobyrinate => Hydrogenobyrinate a,c diamide. Hydrogenobyrinate + 2 L-Glutamine + 2 ATP + 2 H2O <=> Hydrogenobyrinate a,c diamide + 2 Orthophosphate + 2 L-Glutamate + 2 ADP (R05224, EC 6.3.5.9). Catalysed by cobyrinic acid a,c-diamide synthase: cobB_2.
* Hydrogenobyrinate a,c diamide => Cob(II)yrinate a,c diamide. Hydrogenobyrinate a,c diamide + Cobalt ion + ATP + H2O <=> Cob(II)yrinate a,c diamide + Orthophosphate + ADP + H+ (R05227, EC 6.6.1.2). Catalysed by cobaltochelatase CobS: cobS_1 (LOKO_01329).
* 1,4-Dihydroxy-2-naphthoate + all-trans-Polyprenyl diphosphate => Demethylmenaquinol. all-trans-Polyprenyl diphosphate + 1,4-Dihydroxy-2-naphthoate <=> Demethylmenaquinol + Diphosphate + CO2 (R10757, EC 2.5.1.74). Catalysed by 1,4-dihydroxy-2-naphthoate polyprenyltransferase: menA (LOKO_01941).
* Demethylmenaquinol => Menaquinol. Demethylmenaquinol + S-Adenosyl-L-methionine <=> Menaquinol + S-Adenosyl-L-homocysteine (R09736, EC 2.1.1.163). Catalysed by demethylmenaquinone methyltransferase / 2-methoxy-6-polyprenyl-1,4-benzoquinol methylase: ubiE_2.
* Coproporphyrin III => Fe-coproporphyrin III. Fe-coproporphyrin III + 2 H+ <=> Coproporphyrin III + Fe2+ (R11329, EC 4.99.1.9). Catalysed by protoporphyrin/coproporphyrin ferrochelatase: hemH.
* D-Glucose 1-phosphate => UDP-glucose. UTP + D-Glucose 1-phosphate <=> Diphosphate + UDP-glucose (R00289, EC 2.7.7.9). Catalysed by UTP--glucose-1-phosphate uridylyltransferase: galU (LOKO_01864).
* UDP-glucose => UDP-glucuronate. UDP-glucose + H2O + 2 NAD+ <=> UDP-glucuronate + 2 NADH + 2 H+ (R00286, EC 1.1.1.22). Catalysed by UDPglucose 6-dehydrogenase: ywqF_1 (LOKO_01397), ywqF_2 (LOKO_01865).
* 8-Amino-7-(carboxyamino)nonanoate => Dethiobiotin. 8-Amino-7-(carboxyamino)nonanoate + ATP <=> Dethiobiotin + ADP + Orthophosphate (R12934, EC 6.3.3.3). Catalysed by dethiobiotin synthetase: bioD1.
* Siroheme => 12,18-Didecarboxysiroheme. Siroheme <=> 12,18-Didecarboxysiroheme + 2 CO2 (R12000, EC 4.1.1.111). Catalysed by siroheme decarboxylase: LOKO_01706, LOKO_01707, LOKO_01708, LOKO_01709.
* Chorismate => 4-Amino-4-deoxychorismate. Chorismate + L-Glutamine <=> 4-Amino-4-deoxychorismate + L-Glutamate (R01716, EC 2.6.1.85). Catalysed by para-aminobenzoate synthetase component I: pabB (LOKO_01133), glrK_2 (LOKO_02855).
* 4-Amino-4-deoxychorismate => 4-Aminobenzoate. 4-Amino-4-deoxychorismate <=> 4-Aminobenzoate + Pyruvate (R05553, EC 4.1.3.38). Catalysed by 4-amino-4-deoxychorismate lyase: pabC (LOKO_01201).
* Phylloquinone => Phylloquinol. Phylloquinone + NADH + H+ <=> Phylloquinol + NAD+ (R03816, EC 1.6.5.2). Catalysed by NAD(P)H dehydrogenase (quinone): ywrO (LOKO_03236); NAD(P)H dehydrogenase (quinone): LOKO_01918.
* Heme => Heme O. Heme + H2O + trans,trans-Farnesyl diphosphate <=> Heme O + Diphosphate (R07411, EC 2.5.1.141). Catalysed by heme o synthase: ctaB1 (LOKO_03311).
* Heme O => Heme A. Heme O + H2O + 2 Acceptor <=> Heme A + 2 Reduced acceptor (R07412, EC 1.17.99.9). Catalysed by heme a synthase: ctaA (LOKO_03312).
* GTP => 7,8-Dihydroneopterin 3'-triphosphate. GTP + H2O <=> 7,8-Dihydroneopterin 3'-triphosphate + Formate (R00424, EC 3.5.4.16). Catalysed by GTP cyclohydrolase IA: folE (LOKO_01211).
* 4-Methyl-5-(2-phosphooxyethyl)thiazole + 4-Amino-5-hydroxymethyl-2-methylpyrimidine diphosphate => Thiamin monophosphate. 4-Amino-5-hydroxymethyl-2-methylpyrimidine diphosphate + 4-Methyl-5-(2-phosphooxyethyl)thiazole <=> Diphosphate + Thiamin monophosphate (R03223, EC 2.5.1.3). Catalysed by thiamine-phosphate pyrophosphorylase: thiE.
* Menaquinone => Menaquinol. Menaquinone + H+ + NADH <=> Menaquinol + NAD+ (R02964, EC 1.6.5.2). Catalysed by NAD(P)H dehydrogenase (quinone): ywrO; NAD(P)H dehydrogenase (quinone): LOKO_01918.
* NAD+ => NADP+. ATP + NAD+ <=> ADP + NADP+ (R00104, EC 2.7.1.23). Catalysed by NAD+ kinase: ppnK (LOKO_03139).
* Dihydrofolate <=> Folate. Dihydrofolate + NAD+ <=> Folate + NADH + H+ (R02235, EC 1.5.1.3). Catalysed by dihydrofolate reductase: dhfrIII.
* Folate => Tetrahydrofolate. Tetrahydrofolate + 2 NAD+ <=> Folate + 2 NADH + 2 H+ (R00937, EC 1.5.1.3). Catalysed by dihydrofolate reductase: dhfrIII.
* Tetrahydrofolate <=> THF-L-glutamate. ATP + Tetrahydrofolate + L-Glutamate <=> ADP + Orthophosphate + THF-L-glutamate (R00942, EC 6.3.2.17). Catalysed by dihydrofolate synthase / folylpolyglutamate synthase: folC.
* Folate => Tetrahydrofolate. Tetrahydrofolate + 2 NADP+ <=> Folate + 2 NADPH + 2 H+ (R00940, EC 1.5.1.3). Catalysed by dihydrofolate reductase: dhfrIII.
* Dihydrofolate <=> Folate. Dihydrofolate + NADP+ <=> Folate + NADPH + H+ (R02236, EC 1.5.1.3). Catalysed by dihydrofolate reductase: dhfrIII.
* UDP-glucuronate <=> UDP-D-galacturonate (R01385, EC 5.1.3.6). Catalysed by UDP-glucuronate 4-epimerase: galE (LOKO_00952), LOKO_01392.
* Thiamine => 5-(2-Hydroxyethyl)-4-methylthiazole + 4-Amino-5-hydroxymethyl-2-methylpyrimidine. Thiamine + H2O <=> 4-Amino-5-hydroxymethyl-2-methylpyrimidine + 5-(2-Hydroxyethyl)-4-methylthiazole + H+ (R02133, EC 3.5.99.2). Catalysed by thiaminase (transcriptional activator TenA): tenA_1 (LOKO_02540), tenA_2 (LOKO_03718).
* 4-Amino-5-hydroxymethyl-2-methylpyrimidine => 4-Amino-2-methyl-5-(phosphooxymethyl)pyrimidine. ATP + 4-Amino-5-hydroxymethyl-2-methylpyrimidine <=> ADP + 4-Amino-2-methyl-5-(phosphooxymethyl)pyrimidine (R03471, EC 2.7.1.49). Catalysed by hydroxymethylpyrimidine/phosphomethylpyrimidine kinase: thiD.
* Enzyme N6-(dihydrolipoyl)lysine <=> Enzyme N6-(lipoyl)lysine. Enzyme N6-(dihydrolipoyl)lysine + NAD+ <=> Enzyme N6-(lipoyl)lysine + NADH + H+ (R07618, EC 1.8.1.4). Catalysed by dihydrolipoyl dehydrogenase: lpdA_1 (LOKO_01551), lpd (LOKO_02798).
* L-Methionine => S-Adenosyl-L-methionine. Orthophosphate + Diphosphate + S-Adenosyl-L-methionine <=> ATP + L-Methionine + H2O (R00177, EC 2.5.1.6). Catalysed by S-adenosylmethionine synthetase: metK (LOKO_00045).
* Nicotinamide => Nicotinate. Nicotinamide + H2O <=> Nicotinate + Ammonia (R01268, EC 3.5.1.19). Catalysed by nicotinamidase/pyrazinamidase: sttH (LOKO_00477).
* Nicotinate => Nicotinate D-ribonucleotide. Nicotinate D-ribonucleotide + Diphosphate + ADP + Orthophosphate <=> Nicotinate + 5-Phospho-alpha-D-ribose 1-diphosphate + ATP + H2O + H+ (R01724, EC 6.3.4.21). Catalysed by nicotinate phosphoribosyltransferase: pncB2 (LOKO_00478).
* Cob(I)alamin => Cobamide coenzyme. ATP + Cob(I)alamin <=> Triphosphate + Cobamide coenzyme (R01492, EC 2.5.1.17). Catalysed by cob(I)alamin adenosyltransferase: LOKO_02687; cob(I)alamin adenosyltransferase: cobO.
* 3-(4-Hydroxyphenyl)pyruvate => Homogentisate. 3-(4-Hydroxyphenyl)pyruvate + Oxygen <=> Homogentisate + CO2 (R02521, EC 1.13.11.27). Catalysed by 4-hydroxyphenylpyruvate dioxygenase: hpd (LOKO_00080).
* L-Cysteine => [Enzyme]-S-sulfanylcysteine. [Enzyme]-cysteine + L-Cysteine <=> [Enzyme]-S-sulfanylcysteine + L-Alanine (R07460, EC 2.8.1.7). Catalysed by cysteine desulfurase: iscS (LOKO_00240).
* 7,8-Dihydrobiopterin => Tetrahydrobiopterin. Tetrahydrobiopterin + NADP+ <=> 7,8-Dihydrobiopterin + NADPH + H+ (R11765, EC 1.5.1.3). Catalysed by dihydrofolate reductase: dhfrIII.
* THF-polyglutamate <=> THF-polyglutamate. ATP + THF-polyglutamate(n) + L-Glutamate <=> ADP + Orthophosphate + THF-polyglutamate(n+1) (R04241, EC 6.3.2.17). Catalysed by dihydrofolate synthase / folylpolyglutamate synthase: folC.

Modules complete in this genome:
* Riboflavin biosynthesis, plants and bacteria, GTP => riboflavin/FMN/FAD (M00125)
* Adenine ribonucleotide biosynthesis, IMP => ADP,ATP (M00049)
* Pyrimidine ribonucleotide biosynthesis, UMP => UDP/UTP,CDP/CTP (M00052)
* NAD biosynthesis, aspartate => quinolinate => NAD (M00115)
* Ubiquinone biosynthesis, prokaryotes, chorismate (+ polyprenyl-PP) => ubiquinol (M00117)
* Glutathione biosynthesis, glutamate => glutathione (M00118)
* Pantothenate biosynthesis, valine/L-aspartate => pantothenate (M00119)
* Coenzyme A biosynthesis, pantothenate => CoA (M00120)
* Heme biosynthesis, plants and bacteria, glutamate => heme (M00121)
* Cobalamin biosynthesis, cobyrinate a,c-diamide => cobalamin (M00122)
* Biotin biosynthesis, pimeloyl-ACP/CoA => biotin (M00123)
* Pyridoxal phosphate biosynthesis, erythrose-4P => pyridoxal-P (M00124)
* Siroheme biosynthesis, glutamyl-tRNA => siroheme (M00846)
* Lipoic acid biosynthesis, plants and bacteria, octanoyl-ACP => dihydrolipoyl-E2/H (M00881)
* Molybdenum cofactor biosynthesis, GTP => molybdenum cofactor (M00880)
